Model Exported from COBRA Toolbox (emilpaulitz/PCM): MetaCyc:phytyl diphosphate biosynthesis
Organism: an organism or community that the file does not name
30 reactions and 10 genes.

reaction | equation | compartment | EC | gene rule | PMID
dihydrogeranylgeranyl-diphosphate:NADP+ oxidoreductase | NADPH + 4 H+, proton + Geranylgeranyl_diphosphate + 15.0863 prot_O48741 → NADP+ + Dihydrogeranylgeranyl diphosphate | chloroplast | 1.3.1.- | At1g03630 | -
tetrahydrogeranylgeranyl-diphosphate:NADP+ oxidoreductase | NADPH + H+, proton + Dihydrogeranylgeranyl diphosphate + 15.0863 prot_O48741 → NADP+ + Tetrahydrogeranylgeranyl diphosphate | chloroplast | 1.3.1.- | At1g03630 | -
phytyl-diphosphate:NADP+ oxidoreductase | NADPH + Tetrahydrogeranylgeranyl diphosphate + 15.0863 prot_O48741 → NADP+ + 2 H+, proton + [PR010401] Phytyl_diphosphate | chloroplast | 1.3.1.- | At1g03630 | -
dihydrogeranylgeranyl-diphosphate:NADP+ oxidoreductase | NADPH + 4 H+, proton + Geranylgeranyl_diphosphate + 14.3613 prot_Q42536 → NADP+ + Dihydrogeranylgeranyl diphosphate | chloroplast | 1.3.1.- | At5g54190 | -
tetrahydrogeranylgeranyl-diphosphate:NADP+ oxidoreductase | NADPH + H+, proton + Dihydrogeranylgeranyl diphosphate + 14.3613 prot_Q42536 → NADP+ + Tetrahydrogeranylgeranyl diphosphate | chloroplast | 1.3.1.- | At5g54190 | -
phytyl-diphosphate:NADP+ oxidoreductase | NADPH + Tetrahydrogeranylgeranyl diphosphate + 14.3613 prot_Q42536 → NADP+ + 2 H+, proton + [PR010401] Phytyl_diphosphate | chloroplast | 1.3.1.- | At5g54190 | -
dihydrogeranylgeranyl-diphosphate:NADP+ oxidoreductase | NADPH + 4 H+, proton + Geranylgeranyl_diphosphate + 3.60375 prot_Q9LMR3 → NADP+ + Dihydrogeranylgeranyl diphosphate | chloroplast | 1.3.1.- | At1g15710 | -
tetrahydrogeranylgeranyl-diphosphate:NADP+ oxidoreductase | NADPH + H+, proton + Dihydrogeranylgeranyl diphosphate + 3.60375 prot_Q9LMR3 → NADP+ + Tetrahydrogeranylgeranyl diphosphate | chloroplast | 1.3.1.- | At1g15710 | -
phytyl-diphosphate:NADP+ oxidoreductase | NADPH + Tetrahydrogeranylgeranyl diphosphate + 3.60375 prot_Q9LMR3 → NADP+ + 2 H+, proton + [PR010401] Phytyl_diphosphate | chloroplast | 1.3.1.- | At1g15710 | -
dihydrogeranylgeranyl-diphosphate:NADP+ oxidoreductase | NADPH + 4 H+, proton + Geranylgeranyl_diphosphate + 3.43906 prot_Q9ZUC1 → NADP+ + Dihydrogeranylgeranyl diphosphate | chloroplast | 1.3.1.- | At1g23740 | -
tetrahydrogeranylgeranyl-diphosphate:NADP+ oxidoreductase | NADPH + H+, proton + Dihydrogeranylgeranyl diphosphate + 3.43906 prot_Q9ZUC1 → NADP+ + Tetrahydrogeranylgeranyl diphosphate | chloroplast | 1.3.1.- | At1g23740 | -
phytyl-diphosphate:NADP+ oxidoreductase | NADPH + Tetrahydrogeranylgeranyl diphosphate + 3.43906 prot_Q9ZUC1 → NADP+ + 2 H+, proton + [PR010401] Phytyl_diphosphate | chloroplast | 1.3.1.- | At1g23740 | -
dihydrogeranylgeranyl-diphosphate:NADP+ oxidoreductase | NADPH + 4 H+, proton + Geranylgeranyl_diphosphate + 0.344018 prot_Q9CA67 → NADP+ + Dihydrogeranylgeranyl diphosphate | chloroplast | 1.3.1.- | At1g74470 | -
tetrahydrogeranylgeranyl-diphosphate:NADP+ oxidoreductase | NADPH + H+, proton + Dihydrogeranylgeranyl diphosphate + 0.344018 prot_Q9CA67 → NADP+ + Tetrahydrogeranylgeranyl diphosphate | chloroplast | 1.3.1.- | At1g74470 | -
phytyl-diphosphate:NADP+ oxidoreductase | NADPH + Tetrahydrogeranylgeranyl diphosphate + 0.344018 prot_Q9CA67 → NADP+ + 2 H+, proton + [PR010401] Phytyl_diphosphate | chloroplast | 1.3.1.- | At1g74470 | -
dihydrogeranylgeranyl-diphosphate:NADP+ oxidoreductase | NADPH + 4 H+, proton + Geranylgeranyl_diphosphate + 3.38368 prot_Q9SLA8 → NADP+ + Dihydrogeranylgeranyl diphosphate | chloroplast | 1.3.1.- | At2g05990 | -
tetrahydrogeranylgeranyl-diphosphate:NADP+ oxidoreductase | NADPH + H+, proton + Dihydrogeranylgeranyl diphosphate + 3.38368 prot_Q9SLA8 → NADP+ + Tetrahydrogeranylgeranyl diphosphate | chloroplast | 1.3.1.- | At2g05990 | -
phytyl-diphosphate:NADP+ oxidoreductase | NADPH + Tetrahydrogeranylgeranyl diphosphate + 3.38368 prot_Q9SLA8 → NADP+ + 2 H+, proton + [PR010401] Phytyl_diphosphate | chloroplast | 1.3.1.- | At2g05990 | -
dihydrogeranylgeranyl-diphosphate:NADP+ oxidoreductase | NADPH + 4 H+, proton + Geranylgeranyl_diphosphate + 21.834 prot_Q9LVI9 → NADP+ + Dihydrogeranylgeranyl diphosphate | chloroplast | 1.3.1.- | At3g17810 | -
tetrahydrogeranylgeranyl-diphosphate:NADP+ oxidoreductase | NADPH + H+, proton + Dihydrogeranylgeranyl diphosphate + 21.834 prot_Q9LVI9 → NADP+ + Tetrahydrogeranylgeranyl diphosphate | chloroplast | 1.3.1.- | At3g17810 | -
phytyl-diphosphate:NADP+ oxidoreductase | NADPH + Tetrahydrogeranylgeranyl diphosphate + 21.834 prot_Q9LVI9 → NADP+ + 2 H+, proton + [PR010401] Phytyl_diphosphate | chloroplast | 1.3.1.- | At3g17810 | -
dihydrogeranylgeranyl-diphosphate:NADP+ oxidoreductase | NADPH + 4 H+, proton + Geranylgeranyl_diphosphate + 10.2514 prot_Q9SV68 → NADP+ + Dihydrogeranylgeranyl diphosphate | chloroplast | 1.3.1.- | At4g13010 | -
tetrahydrogeranylgeranyl-diphosphate:NADP+ oxidoreductase | NADPH + H+, proton + Dihydrogeranylgeranyl diphosphate + 10.2514 prot_Q9SV68 → NADP+ + Tetrahydrogeranylgeranyl diphosphate | chloroplast | 1.3.1.- | At4g13010 | -
phytyl-diphosphate:NADP+ oxidoreductase | NADPH + Tetrahydrogeranylgeranyl diphosphate + 10.2514 prot_Q9SV68 → NADP+ + 2 H+, proton + [PR010401] Phytyl_diphosphate | chloroplast | 1.3.1.- | At4g13010 | -
dihydrogeranylgeranyl-diphosphate:NADP+ oxidoreductase | NADPH + 4 H+, proton + Geranylgeranyl_diphosphate + 5.46766 prot_P21218 → NADP+ + Dihydrogeranylgeranyl diphosphate | chloroplast | 1.3.1.- | At4g27440 | -
tetrahydrogeranylgeranyl-diphosphate:NADP+ oxidoreductase | NADPH + H+, proton + Dihydrogeranylgeranyl diphosphate + 5.46766 prot_P21218 → NADP+ + Tetrahydrogeranylgeranyl diphosphate | chloroplast | 1.3.1.- | At4g27440 | -
phytyl-diphosphate:NADP+ oxidoreductase | NADPH + Tetrahydrogeranylgeranyl diphosphate + 5.46766 prot_P21218 → NADP+ + 2 H+, proton + [PR010401] Phytyl_diphosphate | chloroplast | 1.3.1.- | At4g27440 | -
dihydrogeranylgeranyl-diphosphate:NADP+ oxidoreductase | NADPH + 4 H+, proton + Geranylgeranyl_diphosphate + 2.34378 prot_Q1H537 → NADP+ + Dihydrogeranylgeranyl diphosphate | chloroplast | 1.3.1.- | At5g18660 | -
tetrahydrogeranylgeranyl-diphosphate:NADP+ oxidoreductase | NADPH + H+, proton + Dihydrogeranylgeranyl diphosphate + 2.34378 prot_Q1H537 → NADP+ + Tetrahydrogeranylgeranyl diphosphate | chloroplast | 1.3.1.- | At5g18660 | -
phytyl-diphosphate:NADP+ oxidoreductase | NADPH + Tetrahydrogeranylgeranyl diphosphate + 2.34378 prot_Q1H537 → NADP+ + 2 H+, proton + [PR010401] Phytyl_diphosphate | chloroplast | 1.3.1.- | At5g18660 | -

Genes: At1g03630, At5g54190, At1g15710, At1g23740, At1g74470, At2g05990, At3g17810, At4g13010, At4g27440, At5g18660